A KEGG organism pathway
Organism: Chromobacterium sp. HL1 (Prokaryotes > Bacteria > Betaproteobacteria > Neisseriales)
Genes are placed on KEGG's reference pathway by orthology. The organism may not use every step.
Only part of this genome's gene assignments is listed here.

[Reactions]
  Fumarate <=> (S)-Malate. (S)-Malate <=> Fumarate + H2O (R01082, EC 4.2.1.2). Catalysed by fumarate hydratase, class II: fumC (AB1Z25_09335).
  Succinate => Succinyl-CoA. ATP + Succinate + CoA <=> ADP + Orthophosphate + Succinyl-CoA (R00405, EC 6.2.1.5). Catalysed by succinyl-CoA synthetase alpha subunit: sucD (AB1Z25_03210); succinyl-CoA synthetase beta subunit: sucC (AB1Z25_03205).
  Acetate => Acetyl-CoA. ATP + Acetate + CoA <=> AMP + Diphosphate + Acetyl-CoA (R00235, EC 6.2.1.1). Catalysed by acetyl-CoA synthetase: acs (AB1Z25_06915).

Name of this pathway: Carbon fixation pathways in prokaryotes - Chromobacterium sp. HL1
KEGG pathway chhl00720
Class: Metabolism > Energy metabolism
